SRR9275069.asm1 (Gibbons-Lab/2021_microbiome_course_data): Galactose metabolism
Organism: an organism or community that the file does not name
3 reactions and 2 genes.
The model file names no subsystems; reactions are grouped by the subsystem or pathway that their identifiers have in BiGG, VMH, KEGG or MetaCyc, so a group may be only a fragment of its pathway.

- D-Galactose 6-phosphate ⇌ D-Tagatose 6-phosphate in the cytosol. Galactose-6-phosphate isomerase, no gene assigned. MetaNetX MNXR99928.
- Alpha-D-Galactose 1-phosphate + H+ + UTP ⇌ Diphosphate + UDPgalactose in the cytosol. Galactose 1 phosphate uridylyltransferase (EC 2.7.7.10, 2.7.7.64), encoded by k141_37_6. Rhea 14209, 14210; KEGG R00502; MetaNetX MNXR100014.
- H2O + Raffinose → D-Galactose + Sucrose in the cytosol. Raffinose galactohydrolase (EC 3.2.1.22), encoded by k141_48_9. KEGG R01103, R06070; MetaNetX MNXR103419.

Genes: k141_37_6, k141_48_9